Alanine, aspartate and glutamate metabolism in an organism or community that the file does not name
Subsystem of outputD (diCenzo-GC/Tn-Core), a genome-scale metabolic model of an organism or community that the file does not name. It holds 10 reactions and 13 genes.
The model file names no subsystems; reactions are grouped by the subsystem or pathway that their identifiers have in BiGG, VMH, KEGG or MetaCyc, so a group may be only a fragment of its pathway.

1. L-Aspartic acid:oxygen oxidoreductase (deaminating) (rxn00262_c0), EC 1.4.3.16, 1.4.3.2
   H2O + O2 + L-Aspartate → H2O2 + Oxaloacetate + NH3  (cytosol)
   Genes: smc02599

2. L-Aspartate:2-oxoglutarate aminotransferase (rxn00260_c0), EC 2.6.1.1
   L-Aspartate + 2-Oxoglutarate ⇌ Oxaloacetate + L-Glutamate  (cytosol)
   Genes: smc01578 or smc00294

3. L-Glutamate:ammonia ligase (ADP-forming) (rxn00187_c0), EC 6.3.1.2
   ATP + L-Glutamate + NH3 → H+ + ADP + Phosphate + L-Glutamine  (cytosol)
   Genes: smc00948 or smb20745

4. L-Glutamine:D-fructose-6-phosphate aminotransferase (hexose (rxn00555_c0), EC 2.6.1.16
   D-fructose-6-phosphate + L-Glutamine ⇌ L-Glutamate + D-Glucosamine phosphate  (cytosol)
   Genes: sma0878

5. L-Glutamate:NADP+ oxidoreductase (transaminating) (rxn00085_c0), EC 1.4.1.13
   NADP + 2 L-Glutamate ⇌ H+ + NADPH + L-Glutamine + 2-Oxoglutarate  (cytosol)
   Genes: (smc04026) and smc04028

6. L-aspartate:L-glutamine amido-ligase (AMP-forming) (rxn00416_c0), EC 6.3.5.4
   ATP + H2O + L-Aspartate + L-Glutamine → PPi + L-Glutamate + AMP + L-Asparagine  (cytosol)
   Genes: smb20652

7. L-Citrulline:L-aspartate ligase (AMP-forming) (rxn01434_c0), EC 6.3.4.5
   ATP + L-Aspartate + Citrulline ⇌ L-Argininosuccinate + PPi + AMP  (cytosol)
   Genes: smc03826

8. N-(L-Argininosuccinate) arginie-lyase (rxn00802_c0), EC 4.3.2.1
   L-Argininosuccinate ⇌ Fumarate + L-Arginine  (cytosol)
   Genes: smc00725

9. L-Alanine:glyoxylate aminotransferase (rxn00272_c0), EC 2.6.1.44
   L-Alanine + Glyoxalate ⇌ Glycine + Pyruvate  (cytosol)
   Genes: sma1495 and sma1495

10. L-Alanine:NAD+ oxidoreductase (deaminating) (rxn00278_c0), EC 1.4.1.1
   H2O + NAD + L-Alanine ⇌ H+ + NADH + Pyruvate + NH3  (cytosol)
   Genes: smc01169